1781068.0 (lanl/friendlyNets): Biotin metabolism
Organism: Microbulbifer flavimaris
7 reactions and 5 genes.
The model file names no subsystems; reactions are grouped by the subsystem or pathway that their identifiers have in BiGG, VMH, KEGG or MetaCyc, so a group may be only a fragment of its pathway.

- BIOT + ATP -> PPi + Biotinyl-5-AMP in the cytosol. Biotin:CoA ligase (AMP-forming) (EC 6.2.1.11, 6.3.4.10, 6.3.4.11), encoded by WP_067087464.1.
- Biotinyl-5-AMP + Apo-[carboxylase] <-> AMP + H+ + Holo-[carboxylase] in the cytosol. Biotinyl-5'-AMP:apo-[carboxylase] ligase (AMP-forming) (EC 6.3.4.10, 6.3.4.11, 6.3.4.15), encoded by WP_067087464.1.
- Pimeloyl-CoA + L-Alanine + H+ -> CoA + CO2 + 8-Amino-7-oxononanoate in the cytosol. 6-Carboxyhexanoyl-CoA:L-alanine C-carboxyhexanoyltransferase (decarboxylating) (EC 2.3.1.47), encoded by WP_067084222.1.
- 8-Amino-7-oxononanoate + S-Adenosyl-L-methionine <-> 7-8-Diaminononanoate + S-Adenosyl-4-methylthio-2-oxobutanoate in the cytosol. S-Adenosyl-L-methionine:8-amino-7-oxononanoate aminotransferase (EC 2.6.1.62), encoded by WP_067086016.1.
- ATP + CO2 + 7-8-Diaminononanoate -> Dethiobiotin + ADP + Phosphate + 3 H+ in the cytosol. 7,8-Diaminononanoate:carbon-dioxide cyclo-ligase (EC 6.3.3.3), encoded by WP_067084219.1.
- O-[S-(6-methoxycarbonylhexanoyl)pantetheine-4'-phosphoryl]-L-serine(1-) residue + H2O <-> Methanol + 7-Hydroxy-7-oxoheptanoyl-[acyl-carrier protein] in the cytosol. pimelyl-[acyl-carrier protein] methyl ester hydrolase (EC 3.1.1.85), encoded by WP_082679523.1.
- L-Alanine + H+ + 7-Hydroxy-7-oxoheptanoyl-[acyl-carrier protein] -> CO2 + 8-Amino-7-oxononanoate + ACP in the cytosol. RXN-11484 (EC 2.3.1.47), encoded by WP_067084222.1.